AGORA2 Streptococcus agalactiae MRI Z1 035: Starch and sucrose metabolism
Organism: Streptococcus agalactiae MRI Z1 035
19 reactions and 12 genes.

1. beta-fructofuranosidase (FFSD), EC 3.2.1.26
   H2O + Sucrose 6-phosphate -> D-Fructose + D-Glucose 6-phosphate  (cytosol)

2. glycogen synthase (ADPGlc) (GLCS1), EC 2.4.1.21
   ADP alpha-D-glucoside(2-) -> ADP + Glycogen + H+  (cytosol)
   Genes: SAG0144_RS113270

3. glycogen phosphorylase (GLCP)
   Glycogen + phosphate -> D-Glucose 1-phosphate  (cytosol)
   Genes: WP_000197726.1 or SAG0144_RS111540

4. 3 phospho D glyceroyl phosphate alpha D glucose 1 phosphate 6 phosphotransferase (G16BPSi)
   3-Phospho-D-glyceroyl phosphate + D-Glucose 1-phosphate -> 3-Phospho-D-glycerate + Alpha-D-Glucose 1,6-bisphosphate  (cytosol)
   Genes: SAG0144_RS112995

5. D Glucose 1 phosphate D glucose 1 phosphate 6 phosphotransferase irreversible (G1PPTi)
   2 D-Glucose 1-phosphate + H+ -> Alpha-D-Glucose 1,6-bisphosphate + D-glucose  (cytosol)
   Genes: WP_001062634.1

6. Sucrose:sucrose 1F-beta-D-fructosyltransferase (S1FBFRCTSLT)
   2 Sucrose <-> 1F-beta-D-Fructosylsucrose + D-glucose  (cytosol)
   Genes: SAG0144_RS116375 or QOR44_RS01680

7. Maltodextrin phosphorylase (maltopentaose) (MLTP1), EC 2.4.1.1
   maltopentaose + phosphate <-> D-Glucose 1-phosphate + Maltotetraose  (cytosol)
   Genes: SAG0144_RS111540 or WP_000197726.1

8. Maltodextrin phosphorylase (maltohexaose) (MLTP2), EC 2.4.1.1
   Maltohexaose + phosphate <-> D-Glucose 1-phosphate + maltopentaose  (cytosol)
   Genes: WP_000197726.1 or SAG0144_RS111540

9. Maltodextrin phosphorylase (maltoheptaose) (MLTP3), EC 2.4.1.1
   maltoheptaose + phosphate <-> D-Glucose 1-phosphate + Maltohexaose  (cytosol)
   Genes: SAG0144_RS111540 or WP_000197726.1

10. Amylomaltase (maltohexaose) (AMALT4), EC 2.4.1.25
   Maltose + Maltohexaose -> D-glucose + maltoheptaose  (cytosol)
   Genes: SAG0144_RS111535

11. Amylomaltase (maltopentaose) (AMALT3), EC 2.4.1.25
   Maltose + maltopentaose -> D-glucose + Maltohexaose  (cytosol)
   Genes: SAG0144_RS111535

12. Amylomaltase (maltotetraose) (AMALT2), EC 2.4.1.25
   Maltose + Maltotetraose -> D-glucose + maltopentaose  (cytosol)
   Genes: SAG0144_RS111535

13. maltose-6-phosphate hydrolase (MALT6PH), EC 3.2.1.122
   H2O + Maltose 6-phosphate -> D-Glucose 6-phosphate + D-glucose  (cytosol)

14. Maltodextrin Glucosidase (Maltotriose) (MLTG1), EC 3.2.1.20
   H2O + maltotriose -> D-glucose + Maltose  (cytosol)

15. Amylomaltase (maltotriose) (AMALT1), EC 2.4.1.25
   Maltose + maltotriose -> D-glucose + Maltotetraose  (cytosol)
   Genes: SAG0144_RS111535

16. maltose O-acetyltransferase (MALTATr), EC 2.3.1.79
   Acetyl-CoA + Maltose <-> Acetyl-maltose + CoA  (cytosol)
   Genes: SAG0144_RS112675

17. pullulane hydrolysis by alpha-1,6 pullulanase and alpha-amylase (PULLe), EC 3.2.1.41
   399 H2O + pullulan (n=1200 repeat units, alpha-1,4 and alph-1,6 bounds) -> 400 maltotriose  (extracellular space)

18. trehalose-6-phosphate hydrolase (TRE6PH), EC 3.2.1.93
   H2O + alpha,alpha-Trehalose 6-phosphate -> D-Glucose 6-phosphate + D-glucose  (cytosol)
   Genes: SAG0144_RS115480

19. Alpha, Alpha-Trehalase (TREH), EC 3.2.1.28
   H2O + Trehalose -> 2 D-glucose  (cytosol)
   Genes: SAG0144_RS114025 or WP_000966723.1